Pathway: Biosynthesis of secondary metabolites - Acidithiobacillus caldus ATCC 51756 (part 2 of 2)
KEGG pathway acz01110
Organism: Acidithiobacillus caldus ATCC 51756 (Prokaryotes > Bacteria > other Pseudomonadota > Acidithiobacillus)
Derived from the reference map by orthology, which does not show that the pathway is active here.
Only part of this genome's gene assignments is listed here.

Further reactions:
trans,trans-Farnesyl diphosphate <=> di-trans,poly-cis-Undecaprenyl diphosphate. trans,trans-Farnesyl diphosphate + 8 Isopentenyl diphosphate <=> di-trans,poly-cis-Undecaprenyl diphosphate + 8 Diphosphate (R06447, EC 2.5.1.31). Catalysed by undecaprenyl diphosphate synthase: Acaty_c0828.
trans,trans-Farnesyl diphosphate <=> all-trans-Octaprenyl diphosphate. trans,trans-Farnesyl diphosphate + 5 Isopentenyl diphosphate <=> all-trans-Octaprenyl diphosphate + 5 Diphosphate (R09248, EC 2.5.1.90). Catalysed by octaprenyl-diphosphate synthase: Acaty_c0693.
Acyl-carrier protein + Malonyl-CoA <=> Malonyl-[acyl-carrier protein]. Malonyl-CoA + Acyl-carrier protein <=> CoA + Malonyl-[acyl-carrier protein] (R01626, EC 2.3.1.39). Catalysed by [acyl-carrier-protein] S-malonyltransferase: Acaty_c1000.
Acetyl-CoA <=> Malonyl-CoA. ATP + Acetyl-CoA + HCO3- <=> ADP + Orthophosphate + Malonyl-CoA (R00742, EC 6.4.1.2). Catalysed by acetyl-CoA carboxylase, biotin carboxylase subunit: Acaty_c2723; acetyl-CoA carboxylase carboxyl transferase subunit alpha: Acaty_c0842; acetyl-CoA carboxylase carboxyl transferase subunit beta: Acaty_c1997; acetyl-CoA carboxylase biotin carboxyl carrier protein: Acaty_c2724.
Acetate <=> Acetyl-CoA. ATP + Acetate + CoA <=> AMP + Diphosphate + Acetyl-CoA (R00235, EC 6.2.1.1). Catalysed by acetyl-CoA synthetase: Acaty_c1296.
Malonyl-CoA <=> Dodecanoyl-[acyl-carrier protein]. Malonyl-CoA + Acetyl-CoA <=> Dodecanoyl-[acyl-carrier protein] (R11671). Catalysed by 3-oxoacyl-[acyl-carrier protein] reductase: Acaty_c1001; enoyl-[acyl-carrier protein] reductase I: Acaty_c2284; [acyl-carrier-protein] S-malonyltransferase: Acaty_c1000.
L-Aspartate <=> Oxaloacetate. L-Aspartate + 2-Oxoglutarate <=> Oxaloacetate + L-Glutamate (R00355, EC 2.6.1.1). Catalysed by aspartate aminotransferase: Acaty_c0938.
Phosphoenolpyruvate + Glycerone <=> Pyruvate + Glycerone phosphate (R01012, EC 2.7.1.121). Catalysed by phosphoenolpyruvate---glycerone phosphotransferase subunit DhaK: Acaty_c0255.
2,3-Bis-(O-geranylgeranyl)-sn-glycerol 1-phosphate <=> 2,3-Bis-(O-phytanyl)-sn-glycerol 1-phosphate. 2,3-Bis-(O-phytanyl)-sn-glycerol 1-phosphate + 8 NAD+ <=> 2,3-Bis-(O-geranylgeranyl)-sn-glycerol 1-phosphate + 8 NADH + 8 H+ (R10325, EC 1.3.1.101). Catalysed by digeranylgeranylglycerophospholipid reductase: Acaty_c2184.
2,3-Bis-(O-geranylgeranyl)-sn-glycerol 1-phosphate <=> 2,3-Bis-(O-phytanyl)-sn-glycerol 1-phosphate. 2,3-Bis-(O-phytanyl)-sn-glycerol 1-phosphate + 8 NADP+ <=> 2,3-Bis-(O-geranylgeranyl)-sn-glycerol 1-phosphate + 8 NADPH + 8 H+ (R10326, EC 1.3.1.101). Catalysed by digeranylgeranylglycerophospholipid reductase: Acaty_c2184.
2,3-Bis-(O-geranylgeranyl)-sn-glycerol 1-phosphate <=> 2,3-Bis-(O-phytanyl)-sn-glycerol 1-phosphate. 2,3-Bis-(O-phytanyl)-sn-glycerol 1-phosphate + Acceptor <=> 2,3-Bis-(O-geranylgeranyl)-sn-glycerol 1-phosphate + Reduced acceptor (R10331, EC 1.3.7.11). Catalysed by digeranylgeranylglycerophospholipid reductase: Acaty_c2184.
Pyruvate <=> Phosphoenolpyruvate. ATP + Pyruvate + H2O <=> AMP + Phosphoenolpyruvate + Orthophosphate (R00199, EC 2.7.9.2). Catalysed by pyruvate, water dikinase: Acaty_c1094.
Pyruvate <=> Phosphoenolpyruvate. ATP + Pyruvate <=> ADP + Phosphoenolpyruvate (R00200, EC 2.7.1.40). Catalysed by pyruvate kinase: Acaty_c0069, Acaty_c1298, Acaty_c2410.
Pyruvate <=> Acetyl-CoA. Pyruvate + CoA + NAD+ <=> Acetyl-CoA + CO2 + NADH + H+ (R00209, EC 1.2.1.104). Catalysed by pyruvate dehydrogenase E1 component subunit alpha: Acaty_c0308, Acaty_c1091; pyruvate dehydrogenase E1 component subunit beta: Acaty_c0307, Acaty_c1090; dihydrolipoyl dehydrogenase: Acaty_c0306, Acaty_c0986, Acaty_c2119; pyruvate dehydrogenase E2 component (dihydrolipoyllysine-residue acetyltransferase): Acaty_c1089.
4-Coumarate <=> 4-Hydroxystyrene. 4-Coumarate <=> 4-Hydroxystyrene + CO2 (R02952, EC 4.1.1.102). Catalysed by flavin prenyltransferase: Acaty_c1426.
L-Tyrosine <=> 3-(4-Hydroxyphenyl)pyruvate. L-Tyrosine + 2-Oxoglutarate <=> 3-(4-Hydroxyphenyl)pyruvate + L-Glutamate (R00734, EC 2.6.1.1, 2.6.1.9). Catalysed by aspartate aminotransferase: Acaty_c0938; histidinol-phosphate aminotransferase: Acaty_c0381, Acaty_c1155.
Dimethylallyl diphosphate <=> tRNA containing 6-isopentenyladenosine. Dimethylallyl diphosphate + tRNA adenine <=> Diphosphate + tRNA containing 6-isopentenyladenosine (R01122, EC 2.5.1.75). Catalysed by tRNA dimethylallyltransferase: Acaty_c1074.
Dimethylallyl diphosphate <=> 1-Hydroxy-2-methyl-2-butenyl 4-diphosphate. Dimethylallyl diphosphate + 2 Oxidized ferredoxin + H2O <=> 1-Hydroxy-2-methyl-2-butenyl 4-diphosphate + 2 Reduced ferredoxin + 2 H+ (R08210, EC 1.17.7.4). Catalysed by 4-hydroxy-3-methylbut-2-en-1-yl diphosphate reductase: Acaty_c0062.
Menaquinone <=> Menaquinol. Menaquinone + H+ + NADH <=> Menaquinol + NAD+ (R02964, EC 1.6.5.2). Catalysed by NAD(P)H dehydrogenase (quinone): Acaty_c1016.
Phylloquinol <=> Phylloquinone. Phylloquinone + NADH + H+ <=> Phylloquinol + NAD+ (R03816, EC 1.6.5.2). Catalysed by NAD(P)H dehydrogenase (quinone): Acaty_c1016.
2-Oxoglutarate <=> Succinyl-CoA. 2-Oxoglutarate + CoA + NAD+ <=> Succinyl-CoA + CO2 + NADH + H+ (R08549, EC 1.2.1.105). Catalysed by dihydrolipoyl dehydrogenase: Acaty_c0306, Acaty_c0986, Acaty_c2119.
L-Glutamate <=> 2-Oxoglutarate. 2 L-Glutamate + NADP+ <=> L-Glutamine + 2-Oxoglutarate + NADPH + H+ (R00114, EC 1.4.1.13). Catalysed by glutamate synthase (NADPH) large chain: Acaty_c1531; glutamate synthase (NADPH) small chain: Acaty_c1532.
L-Glutamate <=> L-Glutamyl 5-phosphate. ATP + L-Glutamate <=> ADP + L-Glutamyl 5-phosphate (R00239, EC 2.7.2.11). Catalysed by glutamate 5-kinase: Acaty_c0209, Acaty_c1465, Acaty_c2548, Acaty_m0111.
L-Glutamate <=> N-Acetyl-L-glutamate. Acetyl-CoA + L-Glutamate <=> CoA + N-Acetyl-L-glutamate (R00259, EC 2.3.1.1). Catalysed by glutamate N-acetyltransferase / amino-acid N-acetyltransferase: Acaty_c2491; amino-acid N-acetyltransferase: Acaty_c0801.
N-Acetyl-L-glutamate <=> N-Acetyl-L-glutamate 5-phosphate. ATP + N-Acetyl-L-glutamate <=> ADP + N-Acetyl-L-glutamate 5-phosphate (R02649, EC 2.7.2.8). Catalysed by acetylglutamate kinase: Acaty_c2460.
Uroporphyrinogen I <=> Coproporphyrinogen I. Uroporphyrinogen I <=> Coproporphyrinogen I + 4 CO2 (R04972, EC 4.1.1.37). Catalysed by uroporphyrinogen decarboxylase: Acaty_c1533.
Coproporphyrinogen III <=> Coproporphyrin III. Coproporphyrinogen III + 3 Oxygen <=> Coproporphyrin III + 3 Hydrogen peroxide (R04178, EC 1.3.3.15). Catalysed by protoporphyrinogen/coproporphyrinogen III oxidase: Acaty_c1947.
Heme <=> Heme O. Heme + H2O + trans,trans-Farnesyl diphosphate <=> Heme O + Diphosphate (R07411, EC 2.5.1.141). Catalysed by heme o synthase: Acaty_1p0020, Acaty_c0682.
Heme <=> Biliverdin-IX-delta. Heme + 3 Reduced acceptor + 3 Oxygen <=> Biliverdin-IX-delta + CO + Fe2+ + 3 Acceptor + 3 H2O (R11816, EC 1.14.99.58). Catalysed by heme oxygenase (biliverdin-IX-beta and delta-forming): Acaty_c0890.
3-Phospho-D-glycerate <=> 3-Phospho-D-glyceroyl phosphate. ATP + 3-Phospho-D-glycerate <=> ADP + 3-Phospho-D-glyceroyl phosphate (R01512, EC 2.7.2.3). Catalysed by phosphoglycerate kinase: Acaty_c0068.
L-Serine <=> Pyruvate. L-Serine <=> Pyruvate + Ammonia (R00220, EC 4.3.1.19). Catalysed by threonine dehydratase: Acaty_c1082.
L-Serine <=> O-Phospho-L-serine. O-Phospho-L-serine + H2O <=> L-Serine + Orthophosphate (R00582, EC 3.1.3.3). Catalysed by phosphoserine phosphatase: Acaty_c2330.
O-Phospho-L-serine <=> 3-Phosphonooxypyruvate. O-Phospho-L-serine + 2-Oxoglutarate <=> 3-Phosphonooxypyruvate + L-Glutamate (R04173, EC 2.6.1.52). Catalysed by phosphoserine aminotransferase: Acaty_c1153.
L-Cystathionine <=> L-Homocysteine. L-Cystathionine + H2O <=> L-Homocysteine + Ammonia + Pyruvate (R01286, EC 4.4.1.13). Catalysed by cysteine-S-conjugate beta-lyase: Acaty_c2479.
2-(2'-Methylthio)ethylmalic acid <=> 3-(2'-Methylthio)ethylmalic acid (R08620, EC 4.2.1.170). Catalysed by 3-isopropylmalate/(R)-2-methylmalate dehydratase large subunit: Acaty_c0669.
2-Oxo-5-methylthiopentanoic acid <=> Homomethionine. 2-Oxo-5-methylthiopentanoic acid + L-Amino acid <=> Homomethionine + 2-Oxo acid (R08622, EC 2.6.1.-). Catalysed by branched-chain amino acid aminotransferase: Acaty_c1957.
L-Homocysteine <=> L-Methionine. 5-Methyltetrahydropteroyltri-L-glutamate + L-Homocysteine <=> Tetrahydropteroyltri-L-glutamate + L-Methionine (R04405, EC 2.1.1.14). Catalysed by 5-methyltetrahydropteroyltriglutamate--homocysteine methyltransferase: Acaty_c2526.
2-Phospho-D-glycerate <=> Phosphoenolpyruvate. 2-Phospho-D-glycerate <=> Phosphoenolpyruvate + H2O (R00658, EC 4.2.1.11). Catalysed by enolase 1/2/3: Acaty_c1656.
2-Phospho-D-glycerate <=> 3-Phospho-D-glycerate (R01518, EC 5.4.2.12). Catalysed by 2,3-bisphosphoglycerate-independent phosphoglycerate mutase: Acaty_c1093, Acaty_c2515.
Ammonia <=> L-Glutamine. L-Glutamine + H2O <=> L-Glutamate + Ammonia (R00256, EC 6.3.5.5). Catalysed by carbamoyl-phosphate synthase large subunit: Acaty_c0686; carbamoyl-phosphate synthase small subunit: Acaty_c0687.
L-Proline <=> (S)-1-Pyrroline-5-carboxylate. L-Proline + NAD+ <=> (S)-1-Pyrroline-5-carboxylate + NADH + H+ (R01248, EC 1.5.1.2). Catalysed by pyrroline-5-carboxylate reductase: Acaty_c2453.
L-Proline <=> (S)-1-Pyrroline-5-carboxylate. L-Proline + NADP+ <=> (S)-1-Pyrroline-5-carboxylate + NADPH + H+ (R01251, EC 1.5.1.2). Catalysed by pyrroline-5-carboxylate reductase: Acaty_c2453.
L-Proline <=> (S)-1-Pyrroline-5-carboxylate. L-Proline + Quinone <=> (S)-1-Pyrroline-5-carboxylate + Hydroquinone (R01253, EC 1.5.5.2). Catalysed by RHH-type transcriptional regulator, proline utilization regulon repressor / proline dehydrogenase / delta 1-pyrroline-5-carboxylate dehydrogenase: Acaty_c0931.
CDP-diacylglycerol <=> Phosphatidylserine. CDP-diacylglycerol + L-Serine <=> CMP + Phosphatidylserine (R01800, EC 2.7.8.8). Catalysed by CDP-diacylglycerol---serine O-phosphatidyltransferase: Acaty_c1513.
Phosphatidylserine <=> Phosphatidylethanolamine. Phosphatidylserine <=> Phosphatidylethanolamine + CO2 (R02055, EC 4.1.1.65). Catalysed by phosphatidylserine decarboxylase: Acaty_c1514.
Phosphatidate <=> CDP-diacylglycerol. CTP + Phosphatidate <=> Diphosphate + CDP-diacylglycerol (R01799, EC 2.7.7.41). Catalysed by phosphatidate cytidylyltransferase: Acaty_c0829.
Phosphatidate <=> 1-Acyl-sn-glycerol 3-phosphate. Phosphatidate + CoA <=> 1-Acyl-sn-glycerol 3-phosphate + Acyl-CoA (R02241, EC 2.3.1.51). Catalysed by 1-acyl-sn-glycerol-3-phosphate acyltransferase: Acaty_c2644.
Phosphatidylethanolamine <=> Phosphatidyl-N-methylethanolamine. S-Adenosyl-L-methionine + Phosphatidylethanolamine <=> S-Adenosyl-L-homocysteine + Phosphatidyl-N-methylethanolamine (R02056, EC 2.1.1.17). Catalysed by phosphatidylethanolamine/phosphatidyl-N-methylethanolamine N-methyltransferase: Acaty_c0326, Acaty_c0539.
Phosphatidyl-N-methylethanolamine <=> Phosphatidyl-N-dimethylethanolamine. S-Adenosyl-L-methionine + Phosphatidyl-N-methylethanolamine <=> S-Adenosyl-L-homocysteine + Phosphatidyl-N-dimethylethanolamine (R03424, EC 2.1.1.71). Catalysed by phosphatidylethanolamine/phosphatidyl-N-methylethanolamine N-methyltransferase: Acaty_c0326, Acaty_c0539.
Phosphatidyl-N-dimethylethanolamine <=> Phosphatidylcholine. S-Adenosyl-L-methionine + Phosphatidyl-N-dimethylethanolamine <=> S-Adenosyl-L-homocysteine + Phosphatidylcholine (R01320, EC 2.1.1.71). Catalysed by phosphatidylethanolamine/phosphatidyl-N-methylethanolamine N-methyltransferase: Acaty_c0326, Acaty_c0539.
ADP <=> ATP. ATP + NDP <=> ADP + Nucleoside triphosphate (R00331, EC 2.7.4.6). Catalysed by nucleoside-diphosphate kinase: Acaty_c1132.
L-Glutamate 5-semialdehyde <=> L-Glutamyl 5-phosphate. L-Glutamate 5-semialdehyde + Orthophosphate + NADP+ <=> L-Glutamyl 5-phosphate + NADPH + H+ (R03313, EC 1.2.1.41). Catalysed by glutamate-5-semialdehyde dehydrogenase: Acaty_c0444.
N-Acetyl-L-glutamate 5-semialdehyde <=> N-Acetyl-L-glutamate 5-phosphate. N-Acetyl-L-glutamate 5-semialdehyde + Orthophosphate + NADP+ <=> N-Acetyl-L-glutamate 5-phosphate + NADPH + H+ (R03443, EC 1.2.1.38). Catalysed by N-acetyl-gamma-glutamyl-phosphate reductase: Acaty_c0468.
S-Adenosylmethioninamine + Putrescine <=> Spermidine. S-Adenosylmethioninamine + Putrescine <=> 5'-Methylthioadenosine + Spermidine (R01920, EC 2.5.1.16). Catalysed by spermidine synthase: Acaty_c2550.
sn-Glycerol 3-phosphate <=> Glycerone phosphate. sn-Glycerol 3-phosphate + NAD+ <=> Glycerone phosphate + NADH + H+ (R00842, EC 1.1.1.94). Catalysed by glycerol-3-phosphate dehydrogenase (NAD(P)+): Acaty_c0768.
sn-Glycerol 3-phosphate <=> Glycerone phosphate. sn-Glycerol 3-phosphate + NADP+ <=> Glycerone phosphate + NADPH + H+ (R00844, EC 1.1.1.94). Catalysed by glycerol-3-phosphate dehydrogenase (NAD(P)+): Acaty_c0768.
sn-Glycerol 3-phosphate <=> Glycerone phosphate. sn-Glycerol 3-phosphate + FAD <=> Glycerone phosphate + FADH2 (R00848, EC 1.1.5.3). Catalysed by glycerol-3-phosphate dehydrogenase subunit C: Acaty_c0854.
sn-Glycerol 3-phosphate <=> 1-Acyl-sn-glycerol 3-phosphate. Acyl phosphate + sn-Glycerol 3-phosphate <=> 1-Acyl-sn-glycerol 3-phosphate + Orthophosphate (R12241, EC 2.3.1.275). Catalysed by acyl phosphate:glycerol-3-phosphate acyltransferase: Acaty_c2623.
D-Ribulose 5-phosphate <=> D-Xylulose 5-phosphate (R01529, EC 5.1.3.1). Catalysed by ribulose-phosphate 3-epimerase: Acaty_c0072.
2-Polyprenyl-6-methoxyphenol <=> 2-Polyprenyl-6-methoxy-1,4-benzoquinone. 2-Polyprenyl-6-methoxyphenol + Oxygen <=> 2-Polyprenyl-6-methoxy-1,4-benzoquinone + H2O (R08773, EC 1.14.13.-). Catalysed by 2-octaprenyl-6-methoxyphenol hydroxylase: Acaty_c1508.
2-Polyprenyl-6-methoxy-1,4-benzoquinone <=> 2-Polyprenyl-3-methyl-6-methoxy-1,4-benzoquinone. 2-Polyprenyl-6-methoxy-1,4-benzoquinone + S-Adenosyl-L-methionine <=> 2-Polyprenyl-3-methyl-6-methoxy-1,4-benzoquinone + S-Adenosyl-L-homocysteine (R08774). Catalysed by demethylmenaquinone methyltransferase / 2-methoxy-6-polyprenyl-1,4-benzoquinol methylase: Acaty_c2525.
2-Polyprenyl-3-methyl-6-methoxy-1,4-benzoquinone <=> 2-Polyprenyl-3-methyl-5-hydroxy-6-methoxy-1,4-benzoquinone. 2-Polyprenyl-3-methyl-6-methoxy-1,4-benzoquinone + Reduced acceptor + Oxygen <=> 2-Polyprenyl-3-methyl-5-hydroxy-6-methoxy-1,4-benzoquinone + Acceptor + H2O (R08775, EC 1.14.13.-). Catalysed by 3-demethoxyubiquinol 3-hydroxylase: Acaty_c0080.
D-Fructose 6-phosphate <=> D-Fructose 1,6-bisphosphate. ATP + D-Fructose 6-phosphate <=> ADP + D-Fructose 1,6-bisphosphate (R00756, EC 2.7.1.11). Catalysed by 6-phosphofructokinase 2: Acaty_c1301.
D-Fructose 1,6-bisphosphate <=> Glycerone phosphate + D-Glyceraldehyde 3-phosphate (R01068, EC 4.1.2.13). Catalysed by fructose-bisphosphate aldolase, class II: Acaty_c0071; fructose-bisphosphate aldolase / 6-deoxy-5-ketofructose 1-phosphate synthase: Acaty_c1299.
D-Glyceraldehyde 3-phosphate <=> Glycerone phosphate (R01015, EC 5.3.1.1). Catalysed by triosephosphate isomerase (TIM): Acaty_c2379.
D-Glyceraldehyde 3-phosphate <=> 3-Phospho-D-glyceroyl phosphate. D-Glyceraldehyde 3-phosphate + Orthophosphate + NAD+ <=> 3-Phospho-D-glyceroyl phosphate + NADH + H+ (R01061, EC 1.2.1.12). Catalysed by glyceraldehyde 3-phosphate dehydrogenase (phosphorylating): Acaty_c0067.
D-Glyceraldehyde 3-phosphate + D-Fructose 6-phosphate <=> D-Erythrose 4-phosphate + D-Xylulose 5-phosphate. D-Fructose 6-phosphate + D-Glyceraldehyde 3-phosphate <=> D-Erythrose 4-phosphate + D-Xylulose 5-phosphate (R01067, EC 2.2.1.1). Catalysed by transketolase: Acaty_c0066.
D-Glyceraldehyde 3-phosphate + Sedoheptulose 7-phosphate <=> D-Xylulose 5-phosphate + D-Ribose 5-phosphate. Sedoheptulose 7-phosphate + D-Glyceraldehyde 3-phosphate <=> D-Ribose 5-phosphate + D-Xylulose 5-phosphate (R01641, EC 2.2.1.1). Catalysed by transketolase: Acaty_c0066.
D-Ribose 5-phosphate <=> 5-Phospho-alpha-D-ribose 1-diphosphate. ATP + D-Ribose 5-phosphate <=> AMP + 5-Phospho-alpha-D-ribose 1-diphosphate (R01049, EC 2.7.6.1). Catalysed by ribose-phosphate pyrophosphokinase: Acaty_c0485.
D-Ribose 5-phosphate <=> D-Ribulose 5-phosphate (R01056, EC 5.3.1.6). Catalysed by ribose 5-phosphate isomerase A: Acaty_c0674.
D-Glyceraldehyde 3-phosphate + Sedoheptulose 7-phosphate <=> D-Erythrose 4-phosphate + D-Fructose 6-phosphate. Sedoheptulose 7-phosphate + D-Glyceraldehyde 3-phosphate <=> D-Erythrose 4-phosphate + D-Fructose 6-phosphate (R08575, EC 2.2.1.2). Catalysed by transaldolase: Acaty_c2285.
D-Fructose 6-phosphate <=> D-Fructose 1,6-bisphosphate. D-Fructose 1,6-bisphosphate + H2O <=> D-Fructose 6-phosphate + Orthophosphate (R00762, EC 3.1.3.11). Catalysed by fructose-1,6-bisphosphatase II: Acaty_c0065; fructose-1,6-bisphosphatase I: Acaty_c2716.
D-Fructose 1,6-bisphosphate <=> 6-Deoxy-5-ketofructose 1-phosphate. Methylglyoxal + D-Fructose 1,6-bisphosphate <=> D-Glyceraldehyde 3-phosphate + 6-Deoxy-5-ketofructose 1-phosphate (R10049, EC 2.2.1.11). Catalysed by fructose-bisphosphate aldolase / 6-deoxy-5-ketofructose 1-phosphate synthase: Acaty_c1299.
2-Oxoadipate <=> Glutaryl-CoA. 2-Oxoadipate + CoA + NAD+ <=> Glutaryl-CoA + CO2 + NADH + H+ (R01933, EC 1.2.1.-). Catalysed by dihydrolipoyl dehydrogenase: Acaty_c0306, Acaty_c0986, Acaty_c2119.
Indole <=> L-Tryptophan. L-Serine + Indole <=> L-Tryptophan + H2O (R00674, EC 4.2.1.20). Catalysed by tryptophan synthase alpha chain: Acaty_c1998; tryptophan synthase beta chain: Acaty_c1999.
S-Adenosyl-L-methionine <=> S-Adenosylmethioninamine. S-Adenosyl-L-methionine + H+ <=> S-Adenosylmethioninamine + CO2 (R00178, EC 4.1.1.50). Catalysed by S-adenosylmethionine decarboxylase: Acaty_c2551.
L-Arginine <=> Agmatine. L-Arginine <=> Agmatine + CO2 (R00566, EC 4.1.1.19). Catalysed by arginine decarboxylase: Acaty_c1401.
Prephenate <=> 3-(4-Hydroxyphenyl)pyruvate. Prephenate + NAD+ <=> 3-(4-Hydroxyphenyl)pyruvate + CO2 + NADH + H+ (R01728, EC 1.3.1.12). Catalysed by prephenate dehydrogenase: Acaty_c1157.
Isocitrate <=> Oxalosuccinate. Isocitrate + NADP+ <=> Oxalosuccinate + NADPH + H+ (R01899, EC 1.1.1.42). Catalysed by isocitrate dehydrogenase: Acaty_c2279.
Oxalosuccinate <=> 2-Oxoglutarate. Oxalosuccinate <=> 2-Oxoglutarate + CO2 (R00268, EC 1.1.1.42). Catalysed by isocitrate dehydrogenase: Acaty_c2279.
(S)-Malate <=> Fumarate. (S)-Malate <=> Fumarate + H2O (R01082, EC 4.2.1.2). Catalysed by fumarate hydratase, class II: Acaty_c0436.
D-Glucose 1-phosphate <=> alpha-D-Glucose 6-phosphate (R00959, EC 5.4.2.2). Catalysed by phosphoglucomutase: Acaty_c0574.
alpha-D-Glucose 6-phosphate <=> beta-D-Glucose 6-phosphate (R02739, EC 5.3.1.9). Catalysed by glucose-6-phosphate isomerase: Acaty_c0475.
beta-D-Glucose 6-phosphate <=> D-Glucono-1,5-lactone 6-phosphate. beta-D-Glucose 6-phosphate + NADP+ <=> D-Glucono-1,5-lactone 6-phosphate + NADPH + H+ (R02736, EC 1.1.1.363, 1.1.1.49). Catalysed by glucose-6-phosphate 1-dehydrogenase: Acaty_c0935.
D-Glucono-1,5-lactone 6-phosphate <=> 6-Phospho-D-gluconate. D-Glucono-1,5-lactone 6-phosphate + H2O <=> 6-Phospho-D-gluconate (R02035, EC 3.1.1.31). Catalysed by 6-phosphogluconolactonase: Acaty_c0277.
6-Phospho-D-gluconate <=> D-Ribulose 5-phosphate. 6-Phospho-D-gluconate + NADP+ <=> D-Ribulose 5-phosphate + CO2 + NADPH + H+ (R01528, EC 1.1.1.44). Catalysed by 6-phosphogluconate dehydrogenase: Acaty_c0936.
6-Phospho-D-gluconate <=> D-Ribulose 5-phosphate. 6-Phospho-D-gluconate + NAD+ <=> D-Ribulose 5-phosphate + CO2 + NADH + H+ (R10221, EC 1.1.1.343). Catalysed by 6-phosphogluconate dehydrogenase: Acaty_c0936.
beta-D-Glucose 6-phosphate <=> D-Glucono-1,5-lactone 6-phosphate. beta-D-Glucose 6-phosphate + NAD+ <=> D-Glucono-1,5-lactone 6-phosphate + NADH + H+ (R10907, EC 1.1.1.363). Catalysed by glucose-6-phosphate 1-dehydrogenase: Acaty_c0935.
alpha-D-Glucose 6-phosphate <=> beta-D-Fructose 6-phosphate (R02740, EC 5.3.1.9). Catalysed by glucose-6-phosphate isomerase: Acaty_c0475.
alpha-D-Glucose 6-phosphate <=> D-Fructose 6-phosphate (R13199, EC 5.3.1.9). Catalysed by glucose-6-phosphate isomerase: Acaty_c0475.
D-Glucose 1-phosphate <=> D-Glucose 6-phosphate (R08639, EC 5.4.2.2). Catalysed by phosphoglucomutase: Acaty_c0574.
D-Glucose 6-phosphate <=> D-Glucose. ATP + D-Glucose <=> ADP + D-Glucose 6-phosphate (R00299, EC 2.7.1.2). Catalysed by glucokinase: Acaty_c0543.
D-Gluconic acid <=> 6-Phospho-D-gluconate. ATP + D-Gluconic acid <=> ADP + 6-Phospho-D-gluconate (R01737, EC 2.7.1.12). Catalysed by gluconokinase: Acaty_c2570.
D-Glucose 6-phosphate <=> D-Fructose 6-phosphate (R00771, EC 5.3.1.9). Catalysed by glucose-6-phosphate isomerase: Acaty_c0475.
1D-myo-Inositol 3-phosphate <=> myo-Inositol. 1D-myo-Inositol 3-phosphate + H2O <=> myo-Inositol + Orthophosphate (R01187, EC 3.1.3.25). Catalysed by myo-inositol-1(or 4)-monophosphatase: Acaty_c0064, Acaty_c0806.
Starch <=> D-Glucose 1-phosphate. Starch + Orthophosphate <=> Amylose + D-Glucose 1-phosphate (R02111, EC 2.4.1.1). Catalysed by glycogen phosphorylase: Acaty_c1297, Acaty_c2514; 4-alpha-glucanotransferase: Acaty_c0542.
L-Homoserine <=> O-Succinyl-L-homoserine. Succinyl-CoA + L-Homoserine <=> CoA + O-Succinyl-L-homoserine (R01777, EC 2.3.1.46). Catalysed by homoserine O-acetyltransferase/O-succinyltransferase: Acaty_c2522.
Succinate <=> Succinyl-CoA. ATP + Succinate + CoA <=> ADP + Orthophosphate + Succinyl-CoA (R00405, EC 6.2.1.5). Catalysed by succinyl-CoA synthetase alpha subunit: Acaty_c2276; succinyl-CoA synthetase beta subunit: Acaty_c2278.
L-Threonine <=> 2-Oxobutanoate. L-Threonine <=> 2-Oxobutanoate + Ammonia (R00996, EC 4.3.1.19). Catalysed by threonine dehydratase: Acaty_c1082.
Penicillin <=> 6-Aminopenicillanate. Penicillin + H2O <=> Carboxylate + 6-Aminopenicillanate (R02170, EC 3.5.1.11). Catalysed by penicillin G amidase: Acaty_c0846.
Fe-coproporphyrin III <=> Coproporphyrin III. Fe-coproporphyrin III + 2 H+ <=> Coproporphyrin III + Fe2+ (R11329, EC 4.99.1.9). Catalysed by protoporphyrin/coproporphyrin ferrochelatase: Acaty_c2706.
Aminofructose 6-phosphate <=> Iminoerythrose 4-phosphate. Aminofructose 6-phosphate + D-Ribose 5-phosphate <=> Iminoerythrose 4-phosphate + Sedoheptulose 7-phosphate (R06590, EC 2.2.1.1). Catalysed by transketolase: Acaty_c0066.
AMP <=> ADP. ATP + AMP <=> 2 ADP (R00127, EC 2.7.4.3). Catalysed by adenylate kinase: Acaty_c0639.
IMP <=> 1-(5'-Phosphoribosyl)-5-formamido-4-imidazolecarboxamide. IMP + H2O <=> 1-(5'-Phosphoribosyl)-5-formamido-4-imidazolecarboxamide (R01127, EC 3.5.4.10). Catalysed by phosphoribosylaminoimidazolecarboxamide formyltransferase / IMP cyclohydrolase: Acaty_c0722.
IMP <=> Xanthosine 5'-phosphate. IMP + NAD+ + H2O <=> Xanthosine 5'-phosphate + NADH + H+ (R01130, EC 1.1.1.205). Catalysed by IMP dehydrogenase: Acaty_c1283.
Xanthosine 5'-phosphate <=> Xanthine. Xanthosine 5'-phosphate + Diphosphate <=> Xanthine + 5-Phospho-alpha-D-ribose 1-diphosphate (R02142, EC 2.4.2.8). Catalysed by hypoxanthine phosphoribosyltransferase: Acaty_c2334.
Xanthosine 5'-phosphate <=> Xanthosine. Xanthosine 5'-phosphate + H2O <=> Xanthosine + Orthophosphate (R02719, EC 3.1.3.5). Catalysed by 5'/3'-nucleotidase: Acaty_c0332.
Sulfate <=> Adenylyl sulfate. ATP + Sulfate <=> Diphosphate + Adenylyl sulfate (R00529, EC 2.7.7.4). Catalysed by sulfate adenylyltransferase: Acaty_c2050.
5-Phosphoribosylamine <=> 5-Phospho-alpha-D-ribose 1-diphosphate. 5-Phosphoribosylamine + Diphosphate + L-Glutamate <=> L-Glutamine + 5-Phospho-alpha-D-ribose 1-diphosphate + H2O (R01072, EC 2.4.2.14). Catalysed by amidophosphoribosyltransferase: Acaty_c1994.
L-Leucine <=> 4-Methyl-2-oxopentanoate. L-Leucine + 2-Oxoglutarate <=> 4-Methyl-2-oxopentanoate + L-Glutamate (R01090, EC 2.6.1.42). Catalysed by branched-chain amino acid aminotransferase: Acaty_c1957.
beta-D-Glucose <=> beta-D-Glucose 6-phosphate. ATP + beta-D-Glucose <=> ADP + beta-D-Glucose 6-phosphate (R01600, EC 2.7.1.2). Catalysed by glucokinase: Acaty_c0543.
Apo-[acyl-carrier protein] <=> Acyl-carrier protein. CoA + Apo-[acyl-carrier protein] <=> Adenosine 3',5'-bisphosphate + Acyl-carrier protein (R01625, EC 2.7.8.7). Catalysed by holo-[acyl-carrier protein] synthase: Acaty_c2136.
alpha-D-Glucose <=> alpha-D-Glucose 6-phosphate. ATP + alpha-D-Glucose <=> ADP + alpha-D-Glucose 6-phosphate (R01786, EC 2.7.1.2). Catalysed by glucokinase: Acaty_c0543.
N-Acetylornithine <=> N-Acetyl-L-glutamate 5-semialdehyde. N-Acetylornithine + 2-Oxoglutarate <=> N-Acetyl-L-glutamate 5-semialdehyde + L-Glutamate (R02283, EC 2.6.1.11). Catalysed by acetylornithine/N-succinyldiaminopimelate aminotransferase: Acaty_c2290.
5-Phosphoribosylamine <=> 5'-Phosphoribosylglycinamide. ATP + 5-Phosphoribosylamine + Glycine <=> ADP + Orthophosphate + 5'-Phosphoribosylglycinamide (R04144, EC 6.3.4.13). Catalysed by phosphoribosylamine---glycine ligase: Acaty_c0721.
5'-Phosphoribosylglycinamide <=> 5'-Phosphoribosyl-N-formylglycinamide. 10-Formyltetrahydrofolate + 5'-Phosphoribosylglycinamide <=> Tetrahydrofolate + 5'-Phosphoribosyl-N-formylglycinamide (R04325, EC 2.1.2.2). Catalysed by phosphoribosylglycinamide formyltransferase 1: Acaty_c0990.
5'-Phosphoribosyl-N-formylglycinamide <=> 2-(Formamido)-N1-(5'-phosphoribosyl)acetamidine. ATP + 5'-Phosphoribosyl-N-formylglycinamide + L-Glutamine + H2O <=> ADP + Orthophosphate + 2-(Formamido)-N1-(5'-phosphoribosyl)acetamidine + L-Glutamate (R04463, EC 6.3.5.3). Catalysed by phosphoribosylformylglycinamidine synthase: Acaty_c2041.
2-(Formamido)-N1-(5'-phosphoribosyl)acetamidine <=> Aminoimidazole ribotide. ATP + 2-(Formamido)-N1-(5'-phosphoribosyl)acetamidine <=> ADP + Orthophosphate + Aminoimidazole ribotide (R04208, EC 6.3.3.1). Catalysed by phosphoribosylformylglycinamidine cyclo-ligase: Acaty_c0991.
Aminoimidazole ribotide <=> 5-Carboxyamino-1-(5-phospho-D-ribosyl)imidazole. ATP + Aminoimidazole ribotide + HCO3- <=> ADP + Orthophosphate + 5-Carboxyamino-1-(5-phospho-D-ribosyl)imidazole (R07404, EC 6.3.4.18). Catalysed by 5-(carboxyamino)imidazole ribonucleotide synthase: Acaty_c2440.
5-Carboxyamino-1-(5-phospho-D-ribosyl)imidazole <=> 1-(5-Phospho-D-ribosyl)-5-amino-4-imidazolecarboxylate (R07405, EC 5.4.99.18). Catalysed by 5-(carboxyamino)imidazole ribonucleotide mutase: Acaty_c2441.
1-(5-Phospho-D-ribosyl)-5-amino-4-imidazolecarboxylate <=> 1-(5'-Phosphoribosyl)-5-amino-4-(N-succinocarboxamide)-imidazole. ATP + 1-(5-Phospho-D-ribosyl)-5-amino-4-imidazolecarboxylate + L-Aspartate <=> ADP + Orthophosphate + 1-(5'-Phosphoribosyl)-5-amino-4-(N-succinocarboxamide)-imidazole (R04591, EC 6.3.2.6). Catalysed by phosphoribosylaminoimidazole-succinocarboxamide synthase: Acaty_c2042.
1-(5'-Phosphoribosyl)-5-amino-4-(N-succinocarboxamide)-imidazole <=> 1-(5'-Phosphoribosyl)-5-amino-4-imidazolecarboxamide. 1-(5'-Phosphoribosyl)-5-amino-4-(N-succinocarboxamide)-imidazole <=> Fumarate + 1-(5'-Phosphoribosyl)-5-amino-4-imidazolecarboxamide (R04559, EC 4.3.2.2). Catalysed by adenylosuccinate lyase: Acaty_c2043.
1-(5'-Phosphoribosyl)-5-amino-4-imidazolecarboxamide <=> 1-(5'-Phosphoribosyl)-5-formamido-4-imidazolecarboxamide. 10-Formyltetrahydrofolate + 1-(5'-Phosphoribosyl)-5-amino-4-imidazolecarboxamide <=> Tetrahydrofolate + 1-(5'-Phosphoribosyl)-5-formamido-4-imidazolecarboxamide (R04560, EC 2.1.2.3). Catalysed by phosphoribosylaminoimidazolecarboxamide formyltransferase / IMP cyclohydrolase: Acaty_c0722.
5'-Phosphoribosylglycinamide <=> 5'-Phosphoribosyl-N-formylglycinamide. Formate + ATP + 5'-Phosphoribosylglycinamide <=> ADP + Orthophosphate + 5'-Phosphoribosyl-N-formylglycinamide (R06974, EC 6.3.1.21). Catalysed by phosphoribosylglycinamide formyltransferase 2: Acaty_c0937.
2-Octaprenyl-6-methoxy-1,4-benzoquinone <=> 2-Octaprenyl-3-methyl-6-methoxy-1,4-benzoquinone. 2-Octaprenyl-6-methoxy-1,4-benzoquinone + S-Adenosyl-L-methionine <=> 2-Octaprenyl-3-methyl-6-methoxy-1,4-benzoquinone + S-Adenosyl-L-homocysteine (R04990). Catalysed by demethylmenaquinone methyltransferase / 2-methoxy-6-polyprenyl-1,4-benzoquinol methylase: Acaty_c2525.
2-Octaprenyl-3-methyl-5-hydroxy-6-methoxy-1,4-benzoquinone <=> Ubiquinone-8. 2-Octaprenyl-3-methyl-5-hydroxy-6-methoxy-1,4-benzoquinone + S-Adenosyl-L-methionine <=> Ubiquinone-8 + S-Adenosyl-L-homocysteine (R05614, EC 2.1.1.64). Catalysed by 2-polyprenyl-6-hydroxyphenyl methylase / 3-demethylubiquinone-9 3-methyltransferase: Acaty_c1101.
Diplopterol <=> Squalene. Squalene + H2O <=> Diplopterol (R07323, EC 4.2.1.129). Catalysed by squalene-hopene/tetraprenyl-beta-curcumene cyclase: Acaty_c2080.
UDP-glucose <=> D-Glucose 1-phosphate. UTP + D-Glucose 1-phosphate <=> Diphosphate + UDP-glucose (R00289, EC 2.7.7.9). Catalysed by UTP--glucose-1-phosphate uridylyltransferase: Acaty_c0419, Acaty_m0056.
D-Fructose <=> D-Fructose 6-phosphate. ATP + D-Fructose <=> ADP + D-Fructose 6-phosphate (R00760, EC 2.7.1.4). Catalysed by fructokinase: Acaty_c1479.
UDP-glucose <=> Sucrose 6'-phosphate. UDP-glucose + D-Fructose 6-phosphate <=> UDP + Sucrose 6'-phosphate (R00766, EC 2.4.1.14). Catalysed by sucrose-phosphate synthase: Acaty_c1478.
Sucrose <=> UDP-glucose. UDP-glucose + D-Fructose <=> UDP + Sucrose (R00806, EC 2.4.1.13). Catalysed by sucrose synthase: Acaty_c1477.
Links UDP-glucose and UDP-6-sulfoquinovose. UDP-glucose + Sulfite <=> UDP-6-sulfoquinovose + H2O (R05775, EC 3.13.1.1). Catalysed by UDP-sulfoquinovose synthase: Acaty_c1108.
Enzyme N6-(dihydrolipoyl)lysine + NAD+ <=> Enzyme N6-(lipoyl)lysine + NADH + H+ (R07618, EC 1.8.1.4). Catalysed by dihydrolipoyl dehydrogenase: Acaty_c0306, Acaty_c0986, Acaty_c2119.

Other genes on the map:
Acaty_c0998: Phosphate:acyl-ACP acyltransferase PlsX [K03621; EC 2.3.1.274]
Acaty_c2166: N-carbamoylputrescine amidase [K12251; EC 3.5.1.53]

Modules complete in this genome:
Valine/isoleucine biosynthesis, pyruvate => valine / 2-oxobutanoate => isoleucine (M00019)
Shikimate pathway, phosphoenolpyruvate + erythrose-4P => chorismate (M00022)
Tryptophan biosynthesis, chorismate => tryptophan (M00023)
Histidine biosynthesis, PRPP => histidine (M00026)
Ubiquinone biosynthesis, prokaryotes, chorismate (+ polyprenyl-PP) => ubiquinol (M00117)
Threonine biosynthesis, aspartate => homoserine => threonine (M00018)
Leucine biosynthesis, 2-oxoisovalerate => 2-oxoisocaproate (M00432)
dTDP-L-Rha biosynthesis, Glc-1P => dTDP-L-Rha (M00793)

Related pathways:
Glycolysis / Gluconeogenesis; Citrate cycle (TCA cycle); Pentose phosphate pathway; Ascorbate and aldarate metabolism; Ubiquinone and other terpenoid-quinone biosynthesis; Arginine biosynthesis; Purine metabolism; Alanine, aspartate and glutamate metabolism; Glycine, serine and threonine metabolism; Monobactam biosynthesis; Cysteine and methionine metabolism; Valine, leucine and isoleucine degradation; Valine, leucine and isoleucine biosynthesis; Lysine biosynthesis; Carbapenem biosynthesis; Histidine metabolism; Tryptophan metabolism; Phenylalanine, tyrosine and tryptophan biosynthesis; Novobiocin biosynthesis; Starch and sucrose metabolism; Streptomycin biosynthesis; Polyketide sugar unit biosynthesis; Acarbose and validamycin biosynthesis; Glycerophospholipid metabolism; Glyoxylate and dicarboxylate metabolism; Butanoate metabolism; Riboflavin metabolism; Pantothenate and CoA biosynthesis; Porphyrin metabolism; Terpenoid backbone biosynthesis; Carotenoid biosynthesis; Sesquiterpenoid and triterpenoid biosynthesis; Biosynthesis of various plant secondary metabolites
